Fatty acid synthesis in an organism or community that the file does not name
Subsystem of SRR9221975.asm1 (Gibbons-Lab/2021_microbiome_course_data), a genome-scale metabolic model of an organism or community that the file does not name. It holds 4 reactions and 6 genes.
The model file names no subsystems; reactions are grouped by the subsystem or pathway that their identifiers have in BiGG, VMH, KEGG or MetaCyc, so a group may be only a fragment of its pathway.

1. Fatty acid biosynthesis (n-C14:1) (FASC141ACP)
   Dodecanoyl-ACP (n-C12:0ACP) + 2 H+ + Malonyl-[acyl-carrier protein] + NADPH -> Acyl carrier protein + CO2 + H2O + NADP+ + Cis-tetradec-7-enoyl-[acyl-carrier protein] (n-C14:1)  (cytosol)
   Genes: (k79_132_113 and k79_132_114 and k79_132_116 and k79_132_117) or (k79_132_113 and k79_132_114 and k79_132_115 and k79_132_116 and k79_132_117)

2. B-ketoacyl synthetase (octadecanoate) (KAS13), EC 2.3.1.41
   Acetyl-CoA + 23 H+ + 8 Malonyl CoA + 16 NADPH -> 8 CO2 + 9 CoA + 7 H2O + 16 NADP+ + Octadecanoate (n-C18:0)  (cytosol)
   Genes: (k79_132_112 and k79_132_114 and k79_132_115 and k79_132_116) or (k79_132_112 and k79_132_114 and k79_132_115 and k79_132_116 and k79_132_117)

3. B-ketoacyl synthetase (n-C18:1) (KAS17)
   Acetyl-CoA + 22 H+ + 8 Malonyl CoA + 15 NADPH -> 8 CO2 + 9 CoA + 7 H2O + 15 NADP+ + Octadecenoate (n-C18:1)  (cytosol)
   Genes: (k79_132_112 and k79_132_114 and k79_132_115 and k79_132_116) or (k79_132_112 and k79_132_114 and k79_132_115 and k79_132_116 and k79_132_117)

4. B-ketoacyl synthetase (n-C16:1) (KAS7)
   Acetyl-CoA + 19 H+ + 7 Malonyl CoA + 13 NADPH -> 7 CO2 + 8 CoA + 6 H2O + Hexadecenoate (n-C16:1) + 13 NADP+  (cytosol)
   Genes: (k79_132_112 and k79_132_114 and k79_132_115 and k79_132_116) or (k79_132_112 and k79_132_114 and k79_132_115 and k79_132_116 and k79_132_117)